Glycolysis / Gluconeogenesis in an organism or community that the file does not name
Subsystem of E_coli_KTE31_388739.3_gf_NN (MGXlab/DNNGIOR), a genome-scale metabolic model of an organism or community that the file does not name. It holds 18 reactions.
The model file names no subsystems; reactions are grouped by the subsystem or pathway that their identifiers have in BiGG, VMH, KEGG or MetaCyc, so a group may be only a fragment of its pathway.

- Glucose-1-phosphate ⇌ D-glucose-6-phosphate in the cytosol. alpha-D-Glucose 1-phosphate 1,6-phosphomutase (EC 5.4.2.2, 5.4.2.5), no gene assigned.
- 2-Phospho-D-glycerate ⇌ H2O + Phosphoenolpyruvate in the cytosol. 2-Phospho-D-glycerate hydro-lyase (EC 4.2.1.11), no gene assigned.
- ATP + Pyruvate ⇌ ADP + Phosphoenolpyruvate + H+ in the cytosol. ATP:pyruvate O2-phosphotransferase (EC 2.7.1.40), no gene assigned.
- Oxaloacetate + ATP → CO2 + Phosphoenolpyruvate + ADP in the cytosol. ATP:oxaloacetate carboxy-lyase (transphosphorylating) (EC 4.1.1.49), no gene assigned.
- Ethanol + NAD ⇌ NADH + H+ + Acetaldehyde in the cytosol. Ethanol:NAD+ oxidoreductase (EC 1.1.1.1, 1.1.1.71), no gene assigned.
- H2O + NADP + Acetaldehyde ⇌ NADPH + Acetate + 2 H+ in the cytosol. Acetaldehyde:NADP+ oxidoreductase (EC 1.2.1.3, 1.2.1.4, 1.2.1.5), no gene assigned.
- ATP + CoA + Acetate → ADP + Phosphate + Acetyl-CoA in the cytosol. Acetate:CoA ligase (ADP-forming) (EC 6.2.1.13), no gene assigned.
- Acetyl-CoA + Dihydrolipoamide ⇌ CoA + S-Acetyldihydrolipoamide in the cytosol. acetyl-CoA:enzyme N6-(dihydrolipoyl)lysine S-acetyltransferase (EC 2.3.1.12), no gene assigned.
- 2-Hydroxyethyl-ThPP + Lipoamide ⇌ S-Acetyldihydrolipoamide + TPP in the cytosol. 2-(alpha-Hydroxyethyl)thiamine diphosphate:lipoamide (EC 1.2.4.1), no gene assigned.
- Pyruvate + TPP + H+ → CO2 + 2-Hydroxyethyl-ThPP in the cytosol. pyruvate:thiamin diphosphate acetaldehydetransferase (EC 1.2.4.1, 2.2.1.6, 4.1.1.1), no gene assigned.
- ATP + CoA + Acetate → PPi + AMP + Acetyl-CoA + H+ in the cytosol. Acetate:CoA ligase (AMP-forming) (EC 6.2.1.1), no gene assigned.
- 2-Phospho-D-glycerate ⇌ 3-Phosphoglycerate in the cytosol. 2-Phospho-D-glycerate 2,3-phosphomutase (EC 5.4.2.1, 5.4.2.11, 5.4.2.12), no gene assigned.
- 3-Phosphoglycerate + ATP ⇌ ADP + 1,3-Bisphospho-D-glycerate in the cytosol. ATP:3-phospho-D-glycerate 1-phosphotransferase (EC 2.7.2.3), no gene assigned.
- 1,3-Bisphospho-D-glycerate + NADPH + H+ → NADP + Phosphate + Glyceraldehyde3-phosphate in the cytosol. D-Glyceraldehyde-3-phosphate:NADP+ oxidoreductase(phosphorylating) (EC 1.2.1.13, 1.2.1.59), no gene assigned.
- Glyceraldehyde3-phosphate ⇌ Glycerone-phosphate in the cytosol. D-Glyceraldehyde-3-phosphate ketol-isomerase (EC 5.3.1.1), no gene assigned.
- NAD + Phosphate + Glyceraldehyde3-phosphate ⇌ 1,3-Bisphospho-D-glycerate + NADH + H+ in the cytosol. D-Glyceraldehyde-3-phosphate:NAD+ oxidoreductase(phosphorylating) (EC 1.2.1.12, 1.2.1.59), no gene assigned.
- beta-D-Glucose 6-phosphate ⇌ D-fructose-6-phosphate in the cytosol. beta-D-Glucose 6-phosphate ketol-isomerase (EC 5.3.1.9), no gene assigned.
- NAD + L-Lactate ⇌ NADH + Pyruvate + H+ in the cytosol. (S)-Lactate:NAD+ oxidoreductase (EC 1.1.1.27), no gene assigned.